Arachidonic acid metabolism in Zea mays
Subsystem of Saha2011- Genome-scale metabolic network of Zea mays (iRS1563) (LucianaMartins26/DielModels), a genome-scale metabolic model of Zea mays. It holds 14 reactions and 10 genes.
The model file names no subsystems; reactions are grouped by the subsystem or pathway that their identifiers have in BiGG, VMH, KEGG or MetaCyc, so a group may be only a fragment of its pathway.

- Oxygen Day + (5Z,8Z,11Z,14Z)-Icosatetraenoic acid Day <-> 15(S)-HPETE Day in the cytoplasm Day. Arachidonate:oxygen 15-oxidoreductase, no gene assigned.
- 2 Glutathione Day + 15(S)-HPETE Day -> H2O Day + Glutathione disulfide Day + (15S)-15-Hydroxy-5,8,11-cis-13-trans-eicosatetraenoate Day in the cytoplasm Day. Glutathione: 15-HPETE oxidoreductase, encoded by GRMZM2G042269.
- Oxygen Day + (5Z,8Z,11Z,14Z)-Icosatetraenoic acid Day <-> 5(S)-HPETE Day in the cytoplasm Day. Arachidonate:oxygen 5-oxidoreductase, encoded by LOC541990 [GRMZM2G146246] or LOC541990 [GRMZM2G146246] or LOC100216831 [GRMZM2G042040] or LOC541990 [GRMZM2G146246] or LOC103650740 [GRMZM2G052625] or LOC542587 [GRMZM2G028556] or LOC103650740 [GRMZM2G052625] or LOC542587 [GRMZM2G028556] or LOC541990 [GRMZM2G146246] or LOC541990 [GRMZM2G146246] or LOC541828 [GRMZM2G096153] or LOC541991 [GRMZM2G129357].
- 5(S)-HPETE Day <-> H2O Day + Leukotriene A4 Day in the cytoplasm Day. arachidonate:oxygen 5-oxidoreductase, encoded by LOC541990 [GRMZM2G146246] or LOC541990 [GRMZM2G146246] or LOC100216831 [GRMZM2G042040] or LOC541990 [GRMZM2G146246] or LOC103650740 [GRMZM2G052625] or LOC542587 [GRMZM2G028556] or LOC103650740 [GRMZM2G052625] or LOC542587 [GRMZM2G028556] or LOC541990 [GRMZM2G146246] or LOC541990 [GRMZM2G146246] or LOC541828 [GRMZM2G096153] or LOC541991 [GRMZM2G129357].
- H2O Day + Leukotriene A4 Day -> Leukotriene B4 Day in the cytoplasm Day. (7E,9E,11Z,14Z)-(5S,6S)-5,6-Epoxyicosa-7,9,11,14-tetraenoate hydrolase, encoded by LOC100282098 [GRMZM2G027886].
- 2 Glutathione Day + 5(S)-HPETE Day -> H2O Day + Glutathione disulfide Day + 5(S)-HETE Day in the cytoplasm Day. Glutathione: 5-HPETE oxidoreductase, encoded by AC196475.3_FG [AC196475_DOT_3_FG].
- Amino acid Day + Leukotriene C4 Day -> 5-L-Glutamyl amino acid Day + Leukotriene D4 Day in the cytoplasm Day. (5-Glutamyl)-peptide:amino-acid 5-glutamyltransferase, encoded by LOC100284739 [GRMZM2G322953].
- (5Z,8Z,11Z,14Z)-Icosatetraenoic acid Night + Oxygen Night <-> 15(S)-HPETE Night in the cytoplasm Night. Arachidonate:oxygen 15-oxidoreductase, no gene assigned.
- 2 Glutathione Night + 15(S)-HPETE Night -> (15S)-15-Hydroxy-5,8,11-cis-13-trans-eicosatetraenoate Night + H2O Night + Glutathione disulfide Night in the cytoplasm Night. Glutathione: 15-HPETE oxidoreductase, no gene assigned.
- Oxygen Night + (5Z,8Z,11Z,14Z)-Icosatetraenoic acid Night <-> 5(S)-HPETE Night in the cytoplasm Night. Arachidonate:oxygen 5-oxidoreductase, no gene assigned.
- 5(S)-HPETE Night <-> H2O Night + Leukotriene A4 Night in the cytoplasm Night. arachidonate:oxygen 5-oxidoreductase, no gene assigned.
- Leukotriene A4 Night + H2O Night -> Leukotriene B4 Night in the cytoplasm Night. (7E,9E,11Z,14Z)-(5S,6S)-5,6-Epoxyicosa-7,9,11,14-tetraenoate hydrolase, no gene assigned.
- 2 Glutathione Night + 5(S)-HPETE Night -> 5(S)-HETE Night + H2O Night + Glutathione disulfide Night in the cytoplasm Night. Glutathione: 5-HPETE oxidoreductase, no gene assigned.
- Amino acid Night + Leukotriene C4 Night -> 5-L-Glutamyl amino acid Night + Leukotriene D4 Night in the cytoplasm Night. (5-Glutamyl)-peptide:amino-acid 5-glutamyltransferase, no gene assigned.